Streptomycin biosynthesis in Bacteroides uniformis (metagenomic species pangenome msp_0046)
Subsystem of Gut microbiome atlas model msp_0046, a genome-scale metabolic model of Bacteroides uniformis (metagenomic species pangenome msp_0046). It holds 8 reactions.
The model file names no subsystems; reactions are grouped by the subsystem or pathway that their identifiers have in BiGG, VMH, KEGG or MetaCyc, so a group may be only a fragment of its pathway.

- ATP + D-Glucose => ADP + D-glucose-6-phosphate in the cytosol. ATP:D-glucose 6-phosphotransferase (EC 2.7.1.1, 2.7.1.2), no gene assigned.
- D-glucose-6-phosphate <=> Inositol 3-phosphate in the cytosol. 1D-myo-inositol-3-phosphate lyase (isomerizing) (EC 5.5.1.4), no gene assigned.
- H2O + Inositol 3-phosphate => Phosphate + H+ + L-Inositol in the cytosol. 1D-myo-Inositol 3-phosphate phosphahydrolase (EC 3.1.3.25), no gene assigned.
- NADH + H+ + 2-Inosose => NAD + L-Inositol in the cytosol. myo-Inositol:NAD+ 2-oxidoreductase (EC 1.1.1.18), no gene assigned.
- Glucose-1-phosphate + TTP <=> PPi + dTDPglucose in the cytosol. dTTP:alpha-D-glucose-1-phosphate thymidylyltransferase (EC 2.7.7.24, 2.7.7.33), no gene assigned.
- dTDPglucose => H2O + dTDP-4-oxo-6-deoxy-D-glucose in the cytosol. dTDPglucose 4,6-hydro-lyase (EC 4.2.1.46), no gene assigned.
- dTDP-4-oxo-6-deoxy-D-glucose <=> dTDP-4-oxo-L-rhamnose in the cytosol. dTDP-4-dehydro-6-deoxy-D-glucose 3,5-epimerase (EC 5.1.3.13), no gene assigned.
- NADPH + H+ + dTDP-4-oxo-L-rhamnose => NADP + dTDP-rhamnose in the cytosol. dTDP-6-deoxy-L-mannose:NADP+ 4-oxidoreductase (EC 1.1.1.133), no gene assigned.